Cardiolipin Biosynthesis CL(22:5(7Z,10Z,13Z,16Z,19Z)/18:1(9Z)/22:5(7Z,10Z,13Z,16Z,19Z)/18:1(9Z)) (SMP0030091, PW030969)

Organism: Homo sapiens
Category: Metabolic

Summary
Cardiolipin (CL) is an important component of the inner mitochondrial membrane where it constitutes about 20% of the total lipid composition. It is essential for the optimal function of numerous enzymes that are involved in mitochondrial energy metabolism. (Wikipedia) Cardiolipin biosynthesis occurs mainly in the mitochondria, but there also exists an alternative synthesis route for CDP-diacylglycerol that takes place in the endoplasmic reticulum. This second route may supplement this pathway. All membrane-localized enzymes are coloured dark green in the image. First, dihydroxyacetone phosphate (or glycerone phosphate) from glycolysis is used by the cytosolic enzyme glycerol-3-phosphate dehydrogenase [NAD(+)] to synthesize sn-glycerol 3-phosphate. Second, the mitochondrial outer membrane enzyme glycerol-3-phosphate acyltransferase esterifies an acyl-group to the sn-1 position of sn-glycerol 3-phosphate to form 1-acyl-sn-glycerol 3-phosphate (lysophosphatidic acid or LPA). Third, the enzyme 1-acyl-sn-glycerol-3-phosphate acyltransferase converts LPA into phosphatidic acid (PA or 1,2-diacyl-sn-glycerol 3-phosphate) by esterifying an acyl-group to the sn-2 position of the glycerol backbone. PA is then transferred to the inner mitochondrial membrane to continue cardiolipin synthesis. Fourth, magnesium-dependent phosphatidate cytidylyltransferase catalyzes the conversion of PA into CDP-diacylglycerol. Fifth, CDP-diacylglycerol--glycerol-3-phosphate 3-phosphatidyltransferase synthesizes phosphatidylglycerophosphate (PGP). Sixth, phosphatidylglycerophosphatase and protein-tyrosine phosphatase dephosphorylates PGP to form phosphatidylglycerol (PG). Last, cardiolipin synthase catalyzes the synthesis of cardiolipin by transferring a phosphatidyl group from a second CDP-diacylglycerol to PG. It requires a divalent metal cation cofactor.

Steps
1. NADH + Dihydroxyacetone phosphate + Hydrogen Ion => NAD + Glycerol 3-phosphate; enzyme: Glycerol-3-phosphate dehydrogenase [NAD(+)], cytoplasmic (GPD1)
2. Clupanodonoyl-CoA + Glycerol 3-phosphate => Coenzyme A + LPA(22:5(7Z,10Z,13Z,16Z,19Z)/0:0); enzyme: Glycerol-3-phosphate acyltransferase 1, mitochondrial (GPAM)
3. Oleoyl-CoA + LPA(22:5(7Z,10Z,13Z,16Z,19Z)/0:0) => Coenzyme A + PA(22:5(7Z,10Z,13Z,16Z,19Z)/18:1(9Z)); enzyme: 1-acyl-sn-glycerol-3-phosphate acyltransferase epsilon (AGPAT5)
4. PA(22:5(7Z,10Z,13Z,16Z,19Z)/18:1(9Z)) + Cytidine triphosphate => CDP-DG(22:5(7Z,10Z,13Z,16Z,19Z)/18:1(9Z)) + Pyrophosphate; enzyme: Phosphatidate cytidylyltransferase 2 (CDS2); EC 2.7.7.41
5. CDP-DG(22:5(7Z,10Z,13Z,16Z,19Z)/18:1(9Z)) + Glycerol 3-phosphate => Cytidine monophosphate + PGP(22:5(7Z,10Z,13Z,16Z,19Z)/18:1(9Z)); enzyme: CDP-diacylglycerol--glycerol-3-phosphate 3-phosphatidyltransferase, mitochondrial (PGS1); EC 2.7.8.5
6. Water + PGP(22:5(7Z,10Z,13Z,16Z,19Z)/18:1(9Z)) => PG(22:5(7Z,10Z,13Z,16Z,19Z)/18:1(9Z)) + Phosphate; enzyme: Phosphatidylglycerophosphatase and protein-tyrosine phosphatase 1 (PTPMT1)
7. CDP-DG(22:5(7Z,10Z,13Z,16Z,19Z)/18:1(9Z)) + PG(22:5(7Z,10Z,13Z,16Z,19Z)/18:1(9Z)) => Cytidine monophosphate + CL(22:5(7Z,10Z,13Z,16Z,19Z)/18:1(9Z)/22:5(7Z,10Z,13Z,16Z,19Z)/18:1(9Z)); enzyme: Cardiolipin synthase (CRLS1)

Linked pathways
Glycolysis via Dihydroxyacetone phosphate

Proteins
Phosphatidate cytidylyltransferase 2 (CDS2, O95674); Cardiolipin synthase (CRLS1, Q9UJA2); CDP-diacylglycerol--glycerol-3-phosphate 3-phosphatidyltransferase, mitochondrial (PGS1, Q32NB8); Glycerol-3-phosphate acyltransferase 1, mitochondrial (GPAM, Q9HCL2); Glycerol-3-phosphate dehydrogenase [NAD(+)], cytoplasmic (GPD1, P21695); Phosphatidylglycerophosphatase and protein-tyrosine phosphatase 1 (PTPMT1, Q8WUK0); 1-acyl-sn-glycerol-3-phosphate acyltransferase epsilon (AGPAT5, Q9NUQ2)

Metabolites
CDP-DG(22:5(7Z,10Z,13Z,16Z,19Z)/18:1(9Z)); CL(22:5(7Z,10Z,13Z,16Z,19Z)/18:1(9Z)/22:5(7Z,10Z,13Z,16Z,19Z)/18:1(9Z)); Clupanodonoyl-CoA; Coenzyme A; Cytidine monophosphate; Cytidine triphosphate; Dihydroxyacetone phosphate; Glycerol 3-phosphate; Hydrogen Ion; LPA(22:5(7Z,10Z,13Z,16Z,19Z)/0:0); NAD; NADH; Oleoyl-CoA; PA(22:5(7Z,10Z,13Z,16Z,19Z)/18:1(9Z)); PG(22:5(7Z,10Z,13Z,16Z,19Z)/18:1(9Z)); PGP(22:5(7Z,10Z,13Z,16Z,19Z)/18:1(9Z)); Phosphate; Pyrophosphate; Water

References
PMID 16678169, PMID 21173190, PMID 22409430, PMID 18238778, PMID 16460752, PMID 24549054, PMID 7772607, PMID 14702039, PMID 17974005